MetaCyc:L-aspartate biosynthesis in an organism or community that the file does not name
Subsystem of Model Exported from COBRA Toolbox (emilpaulitz/PCM), a genome-scale metabolic model of an organism or community that the file does not name. It holds 4 reactions and 2 genes.

reaction | equation | compartment | EC | gene rule | PMID
L-Aspartate:2-oxoglutarate aminotransferase | alpha-Ketoglutarate, 2-Oxoglutarate + Aspartate => Glutamate + Oxaloacetate | chloroplast | 2.6.1.1 | ATBla_1_2G22170 | -
L-Aspartate:2-oxoglutarate aminotransferase (reversible) | Glutamate + Oxaloacetate => alpha-Ketoglutarate, 2-Oxoglutarate + Aspartate | chloroplast | 2.6.1.1 | ATBla_1_2G22170 | -
L-Aspartate:2-oxoglutarate aminotransferase | alpha-Ketoglutarate, 2-Oxoglutarate + Aspartate => Glutamate + Oxaloacetate | chloroplast | 2.6.1.1 | ATBla_1_4G38830 | -
L-Aspartate:2-oxoglutarate aminotransferase (reversible) | Glutamate + Oxaloacetate => alpha-Ketoglutarate, 2-Oxoglutarate + Aspartate | chloroplast | 2.6.1.1 | ATBla_1_4G38830 | -

Genes: ATBla_1_2G22170, ATBla_1_4G38830